EMBL GEMs Anaerofustis stercorihominis DSM 17244: Pyrimidine metabolism
Organism: Anaerofustis stercorihominis DSM 17244
3 reactions and 3 genes.
The model file names no subsystems; reactions are grouped by the subsystem or pathway that their identifiers have in BiGG, VMH, KEGG or MetaCyc, so a group may be only a fragment of its pathway.

1. DCMP deaminase, EC 3.5.4.12
   DCMP + H+ + H2O ⇌ DUMP + Ammonium  (cytosol)
   Genes: ANASTE_RS10295 [WP_007050958_1]

2. DCTP deaminase, EC 3.5.4.13
   CTP + H+ + H2O → Ammonium + UTP  (cytosol)
   Genes: dcd [WP_007050520_1]

3. Uridine kinase (ITP:Uridine), EC 2.7.1.48
   ITP + Uridine → H+ + IDP + UMP  (cytosol)
   Genes: ANASTE_RS03780 [WP_007049623_1]

Genes: ANASTE_RS10295, dcd, ANASTE_RS03780